ammonia assimilation cycle III in an organism or community that the file does not name
Subsystem of Coproplasma_avistercoris_corn_gapFilled_adapted (ParkinsonLab/Chicken_microbiome), a genome-scale metabolic model of an organism or community that the file does not name. It holds 4 reactions and 4 genes.

reaction | equation | compartment | EC | gene rule | PMID
glutamine synthetase, putative | ATP + NH3 + Undecaprenyl-diphospho-N-acetylmuramoyl-(N-acetylglucosamine)-L-alanyl-D-glutamyl-L-lysyl-D-alanyl-D-alanine => H+ + ADP + Phosphate + Undecaprenyl-diphospho-N-acetylmuramoyl-(N-acetylglucosamine)-L-alanyl-D-glutaminyl-L-lysyl-D-alanyl-D-alanine | cytosol | 6.3.1.2 | k141_692_9732_7666 | -
glutamine synthetase, putative | ATP + NH3 + Undecaprenyl-diphospho-N-acetylmuramoyl--N-acetylglucosamine-L-ala-D-glu-meso-2-6-diaminopimeloyl-D-ala-D-ala => H+ + ADP + Phosphate + Undecaprenyl-diphospho-N-acetylmuramoyl-(N-acetylglucosamine)-L-alanyl-D-glutaminyl-meso-2,6-diaminopimeloyl-D-alanyl-D-alanine | cytosol | 6.3.1.2 | k141_692_9732_7666 | -
L-Glutamate:ammonia ligase (ADP-forming) | ATP + L-Glutamate + NH3 => H+ + ADP + Phosphate + L-Glutamine | cytosol | 6.3.1.2 | k141_692_9732_7666 | -
L-Glutamine amidohydrolase | H2O + L-Glutamine => L-Glutamate + NH3 | cytosol | 6.3.5.5, 2.7.2.9 | k141_511_2209_5358 and k141_511_1143_2204 and k141_638_5808_7274 | -

Genes: k141_692_9732_7666, k141_511_2209_5358, k141_511_1143_2204, k141_638_5808_7274